Serinicoccus-marinus (paromita98/RECONSTRUCTION-OF-GENOME-SCALE-METABOLIC-MODEL): assimilatory sulfate reduction III
Organism: Serinicoccus marinus
5 reactions and 6 genes.

reaction | equation | compartment | EC | gene rule | PMID
ATP:sulfate adenylyltransferase | ATP + Sulfate <=> PPi + APS | cytosol | 2.7.7.4 | (NZ_CP043808_1_2980132_2978903 or NZ_CP043808_1_2988756_2987407) and (NZ_CP043808_1_2981061_2980165 or NZ_CP043808_1_2989685_2988789) | -
AMP,sulfite:thioredoxin-disulfide oxidoreductase(adenosine-5'-phosphosulfate-forming) | APS + trdrd => H+ + AMP + Sulfite + trdox | cytosol | 1.8.4.10 | - | -
hydrogen-sulfide:NADP+ oxidoreductase | 3 H+ + 3 NADPH + Sulfite => 3 H2O + 3 NADP + H2S | cytosol | 1.8.1.2 | NZ_CP043808_1_1509121_1510824 and NZ_CP043808_1_1511597_1513396 | -
Hydrogen selenide:NADP+ oxidoreductase | 3 H2O + 4 NADP + Selenide <=> 2 H+ + 4 NADPH + Selenite | cytosol | 1.8.1.2 | NZ_CP043808_1_1509121_1510824 and NZ_CP043808_1_1511597_1513396 | -
ATP:selenate adenylyltransferase | ATP + Selenate => PPi + H+ + Adenylylselenate | cytosol | 2.7.7.4 | (NZ_CP043808_1_2980132_2978903 or NZ_CP043808_1_2988756_2987407) and (NZ_CP043808_1_2981061_2980165 or NZ_CP043808_1_2989685_2988789) | -

Genes: NZ_CP043808_1_2980132_2978903, NZ_CP043808_1_2988756_2987407, NZ_CP043808_1_2981061_2980165, NZ_CP043808_1_2989685_2988789, NZ_CP043808_1_1509121_1510824, NZ_CP043808_1_1511597_1513396